Model Exported from COBRA Toolbox (emilpaulitz/PCM): MetaCyc:superoxide radicals degradation
Organism: an organism or community that the file does not name
3 reactions and 1 gene.

reaction | equation | compartment | EC | gene rule | PMID
R00009: hydrogen-peroxide:hydrogen-peroxide oxidoreductase | 2 Hydrogen peroxide + 0.448197 prot_standard => 2 H2O, water + O2, oxygen | chloroplast | 1.11.1.21, 1.11.1.6 | - | -
R00275_REV: superoxide:superoxide oxidoreductase (reversible) | O2, oxygen + Hydrogen peroxide + 5.08222e-05 prot_G00448 => 2 H+, proton + 2 Superoxide | chloroplast | 1.15.1.1 | ATAre_1_2G26870 | -
R00275: superoxide:superoxide oxidoreductase | 2 H+, proton + 2 Superoxide + 5.08222e-05 prot_G00448 => O2, oxygen + Hydrogen peroxide | chloroplast | 1.15.1.1 | ATAre_1_2G26870 | -